AGORA2 Staphylococcus aureus A8819: Pentose and glucuronate interconversions
Organism: Staphylococcus aureus A8819
3 reactions and 3 genes.

reaction | equation | compartment | EC | gene rule | PMID
L-arabinitol:NADP oxidoreductase | L-arabinitol + NADP+ <=> L-arabinose + H+ + NADPH | cytosol | 1.1.1.21 | SMAG_RS12460 or SMAG_RS10850 | -
L-ribulose-5-phosphate 3-epimerase | L-Ribulose 5-phosphate <=> L-Xylulose 5-phosphate | cytosol | 5.1.3.22, 5.-.-.- | 553580.3.2300_38.peg | -
UDPglucoseNAD+ oxidoreductase | H2O + 2 NAD+ + UDPglucose <=> 3 H+ + 2 NADH + UDP-D-glucuronate | cytosol | 1.1.1.22 | - | -